# Metabolic pathways - Sinorhizobium americanum (part 8 of 10)
KEGG pathway same01100
Organism: Sinorhizobium americanum (Prokaryotes > Bacteria > Alphaproteobacteria > Sinorhizobium)
The steps and any description are KEGG's general ones. This genome's genes are matched to them by orthology.

Further reactions:
- Tetrahydrofolate <=> 10-Formyltetrahydrofolate. 10-Formyltetrahydrofolate + H2O <=> Formate + Tetrahydrofolate (R00944, EC 3.5.1.10). Catalysed by formyltetrahydrofolate deformylase: purU (SAMCFNEI73_Ch3367), purU (SAMCFNEI73_pC1025), purU (SAMCFNEI73_pC1127).
- Folinic acid <=> 5,10-Methenyltetrahydrofolate. ATP + Folinic acid + H+ <=> ADP + Orthophosphate + 5,10-Methenyltetrahydrofolate (R02301, EC 6.3.3.2). Catalysed by 5-formyltetrahydrofolate cyclo-ligase: SAMCFNEI73_Ch3172.
- Tetrahydrofolate <=> 10-Formyltetrahydrofolate. L-Methionyl-tRNA + 10-Formyltetrahydrofolate <=> Tetrahydrofolate + N-Formylmethionyl-tRNA (R03940, EC 2.1.2.9). Catalysed by methionyl-tRNA formyltransferase: fmt (SAMCFNEI73_Ch0432).
- Tetrahydrofolate <=> 5,10-Methenyltetrahydrofolate. 5'-Phosphoribosylglycinamide + 5,10-Methenyltetrahydrofolate + H2O <=> 5'-Phosphoribosyl-N-formylglycinamide + Tetrahydrofolate (R04326, EC 2.1.2.2). Catalysed by phosphoribosylglycinamide formyltransferase 1: purN.
- Folate <=> Tetrahydrofolate. Tetrahydrofolate + 2 NADP+ <=> Folate + 2 NADPH + 2 H+ (R00940, EC 1.5.1.3). Catalysed by dihydrofolate reductase: folA.
- Dihydrofolate <=> Folate. Dihydrofolate + NADP+ <=> Folate + NADPH + H+ (R02236, EC 1.5.1.3). Catalysed by dihydrofolate reductase: folA.
- L-Methionine <=> Methanethiol. O-Acetyl-L-homoserine + Methanethiol <=> L-Methionine + Acetate (R00651, EC 2.5.1.49). Catalysed by O-acetylhomoserine (thiol)-lyase: SAMCFNEI73_Ch1359, SAMCFNEI73_pB0294.
- Methanethiol <=> Hydrogen sulfide. Methanethiol + Oxygen + H2O <=> Hydrogen sulfide + Formaldehyde + Hydrogen peroxide (R01851, EC 1.8.3.4). Catalysed by methanethiol oxidase: SAMCFNEI73_pC0537.
- Thiosulfate <=> Sulfite. Thiosulfate + Cyanide ion <=> Sulfite + Thiocyanate (R01931, EC 2.8.1.1). Catalysed by thiosulfate/3-mercaptopyruvate sulfurtransferase: sseA.
- AMP <=> Adenine. AMP + H2O <=> Adenine + D-Ribose 5-phosphate (R00182, EC 3.2.2.4). Catalysed by AMP nucleosidase: amn (SAMCFNEI73_Ch1115).
- Adenosine <=> Adenine. Adenosine + Orthophosphate <=> Adenine + alpha-D-Ribose 1-phosphate (R01561, EC 2.4.2.1). Catalysed by purine-nucleoside phosphorylase: punA; purine-nucleoside/S-methyl-5'-thioadenosine phosphorylase / adenosine deaminase: SAMCFNEI73_Ch2642.
- AMP <=> Adenine. AMP + Diphosphate <=> Adenine + 5-Phospho-alpha-D-ribose 1-diphosphate (R00190, EC 2.4.2.7). Catalysed by adenine phosphoribosyltransferase: apt (SAMCFNEI73_Ch2661).
- ATP <=> AMP. ATP + H2O <=> AMP + Diphosphate (R00087, EC 3.6.1.9). Catalysed by nucleoside triphosphate diphosphatase: mazG.
- ATP <=> 3',5'-Cyclic AMP. ATP <=> 3',5'-Cyclic AMP + Diphosphate (R00089, EC 4.6.1.1). Catalysed by adenylate cyclase: cya, SAMCFNEI73_Ch3311, SAMCFNEI73_pA0149, SAMCFNEI73_pA0217, SAMCFNEI73_pC0211, SAMCFNEI73_pC1754, SAMCFNEI73_pC1757, SAMCFNEI73_pC2031.
- 3',5'-Cyclic AMP <=> AMP. 3',5'-Cyclic AMP + H2O <=> AMP (R00191, EC 3.1.4.53). Catalysed by 3',5'-cyclic-AMP phosphodiesterase: SAMCFNEI73_Ch0470.
- dATP <=> dADP. dATP + Pyruvate <=> dADP + Phosphoenolpyruvate (R01138, EC 2.7.1.40). Catalysed by pyruvate kinase: pyk.
- dADP <=> dAMP. ATP + dAMP <=> ADP + dADP (R01547, EC 2.7.4.3). Catalysed by adenylate kinase: adk, SAMCFNEI73_pC1481.
- dAMP <=> Deoxyadenosine. dAMP + H2O <=> Deoxyadenosine + Orthophosphate (R02088, EC 3.1.3.5, 3.1.3.89). Catalysed by 5'/3'-nucleotidase: surE; 5'-nucleotidase: SAMCFNEI73_Ch1167; 5'-nucleotidase / UDP-sugar diphosphatase: SAMCFNEI73_Ch3225.
- Deoxyadenosine <=> Deoxyinosine. Deoxyadenosine + H2O <=> Deoxyinosine + Ammonia (R02556, EC 3.5.4.4). Catalysed by adenosine deaminase: SAMCFNEI73_Ch0120.
- Deoxyadenosine <=> Adenine. Deoxyadenosine + Orthophosphate <=> Adenine + 2-Deoxy-D-ribose 1-phosphate (R02557, EC 2.4.2.1). Catalysed by purine-nucleoside phosphorylase: punA.
- Dimethyl sulfone <=> Methanesulfonic acid. Dimethyl sulfone + 2 Reduced FMN + 2 Oxygen <=> Methanesulfonic acid + Formaldehyde + 2 FMN + 2 H2O (R10203, EC 1.14.14.35). Catalysed by dimethylsulfone monooxygenase: SAMCFNEI73_pC1453.
- Methanesulfonic acid <=> Sulfite. Methanesulfonic acid + Reduced FMN + Oxygen <=> FMN + Sulfite + H2O + Formaldehyde (R10206, EC 1.14.14.34, 1.14.14.5). Catalysed by FMN reductase: SAMCFNEI73_pC1454; alkanesulfonate monooxygenase: ssuD (SAMCFNEI73_Ch2898), ssuD (SAMCFNEI73_pB0288), ssuD (SAMCFNEI73_pC1439).
- L-Methionine <=> Methanethiol. L-Methionine + H2O <=> Methanethiol + Ammonia + 2-Oxobutanoate (R00654, EC 4.4.1.11). Catalysed by methionine-gamma-lyase: mdeA (SAMCFNEI73_Ch2548), SAMCFNEI73_pA0091.
- Cob(II)yrinate a,c diamide <=> Cob(I)yrinate a,c diamide. 2 Cob(II)yrinate a,c diamide + Reduced FMN <=> 2 Cob(I)yrinate a,c diamide + FMN + 2 H+ (R05218, EC 1.16.8.-). Catalysed by cob(II)yrinic acid a,c-diamide reductase: SAMCFNEI73_Ch1909.
- Cob(I)yrinate a,c diamide <=> Adenosyl cobyrinate a,c diamide. Cob(I)yrinate a,c diamide + ATP <=> Adenosyl cobyrinate a,c diamide + Triphosphate (R05220, EC 2.5.1.17). Catalysed by cob(I)alamin adenosyltransferase: cobO; cob(I)alamin adenosyltransferase: cobO.
- 1-(5'-Phosphoribosyl)-5-amino-4-imidazolecarboxamide <=> 5-Amino-4-imidazolecarboxyamide. 1-(5'-Phosphoribosyl)-5-amino-4-imidazolecarboxamide + Diphosphate <=> 5-Amino-4-imidazolecarboxyamide + 5-Phospho-alpha-D-ribose 1-diphosphate (R04378, EC 2.4.2.7). Catalysed by adenine phosphoribosyltransferase: apt.
- Hypoxanthine <=> Adenine. Adenine + H2O <=> Hypoxanthine + Ammonia (R01244, EC 3.5.4.2). Catalysed by adenine deaminase: ade (SAMCFNEI73_Ch2704).
- Hypoxanthine <=> Deoxyinosine. Deoxyinosine + Orthophosphate <=> Hypoxanthine + 2-Deoxy-D-ribose 1-phosphate (R02748, EC 2.4.2.1). Catalysed by purine-nucleoside phosphorylase: punA.
- IMP <=> Hypoxanthine. IMP + Diphosphate <=> Hypoxanthine + 5-Phospho-alpha-D-ribose 1-diphosphate (R01132, EC 2.4.2.8). Catalysed by hypoxanthine phosphoribosyltransferase: hpt.
- Dimethylallyl diphosphate <=> tRNA containing 6-isopentenyladenosine. Dimethylallyl diphosphate + tRNA adenine <=> Diphosphate + tRNA containing 6-isopentenyladenosine (R01122, EC 2.5.1.75). Catalysed by tRNA dimethylallyltransferase: miaA (SAMCFNEI73_Ch2396).
- 3-Methyl-2-oxobutanoic acid <=> [Dihydrolipoyllysine-residue (2-methylpropanoyl)transferase] S-(2-methylpropanoyl)dihydrolipoyllysine. 3-Methyl-2-oxobutanoic acid + Enzyme N6-(lipoyl)lysine <=> [Dihydrolipoyllysine-residue (2-methylpropanoyl)transferase] S-(2-methylpropanoyl)dihydrolipoyllysine + CO2 (R01701, EC 1.2.4.4). Catalysed by 2-oxoisovalerate dehydrogenase E1 component subunit alpha: bkdA; 2-oxoisovalerate dehydrogenase E1 component subunit beta: bkdA.
- 2-Oxobutanoate <=> 2-(alpha-Hydroxypropyl)thiamine diphosphate. 2-Oxobutanoate + Thiamin diphosphate <=> 2-(alpha-Hydroxypropyl)thiamine diphosphate + CO2 (R10996, EC 1.2.4.4). Catalysed by 2-oxoisovalerate dehydrogenase E1 component subunit alpha: bkdA; 2-oxoisovalerate dehydrogenase E1 component subunit beta: bkdA.
- 2-(alpha-Hydroxypropyl)thiamine diphosphate <=> Enzyme N6-(S-propyldihydrolipoyl)lysine. 2-(alpha-Hydroxypropyl)thiamine diphosphate + Enzyme N6-(lipoyl)lysine <=> Enzyme N6-(S-propyldihydrolipoyl)lysine + Thiamin diphosphate (R10997, EC 1.2.4.4). Catalysed by 2-oxoisovalerate dehydrogenase E1 component subunit alpha: bkdA; 2-oxoisovalerate dehydrogenase E1 component subunit beta: bkdA.
- (S)-3-Methyl-2-oxopentanoic acid <=> [Dihydrolipoyllysine-residue (2-methylpropanoyl)transferase] S-(2-methylbutanoyl)dihydrolipoyllysine. (S)-3-Methyl-2-oxopentanoic acid + Enzyme N6-(lipoyl)lysine <=> [Dihydrolipoyllysine-residue (2-methylpropanoyl)transferase] S-(2-methylbutanoyl)dihydrolipoyllysine + CO2 (R04225, EC 1.2.4.4). Catalysed by 2-oxoisovalerate dehydrogenase E1 component subunit alpha: bkdA; 2-oxoisovalerate dehydrogenase E1 component subunit beta: bkdA.
- (S)-2-Methylbutanoyl-CoA <=> [Dihydrolipoyllysine-residue (2-methylpropanoyl)transferase] S-(2-methylbutanoyl)dihydrolipoyllysine. (S)-2-Methylbutanoyl-CoA + Enzyme N6-(dihydrolipoyl)lysine <=> CoA + [Dihydrolipoyllysine-residue (2-methylpropanoyl)transferase] S-(2-methylbutanoyl)dihydrolipoyllysine (R03174, EC 2.3.1.168). Catalysed by 2-oxoisovalerate dehydrogenase E2 component (dihydrolipoyl transacylase): bkdB.
- alpha-D-Glucose <=> D-Fructose (R00878, EC 5.3.1.5). Catalysed by xylose isomerase: xylA (SAMCFNEI73_Ch3323).
- D-Fructose <=> D-Fructose 6-phosphate. ATP + D-Fructose <=> ADP + D-Fructose 6-phosphate (R00760, EC 2.7.1.4). Catalysed by fructokinase: frk (SAMCFNEI73_Ch0486), mak (SAMCFNEI73_Ch3404).
- D-Fructose 1-phosphate <=> Glycerone phosphate. D-Fructose 1-phosphate <=> Glycerone phosphate + D-Glyceraldehyde (R02568, EC 4.1.2.13). Catalysed by fructose-bisphosphate aldolase, class I: fbaB; fructose-bisphosphate aldolase, class II: cbbA.
- D-Mannose <=> D-Mannose 6-phosphate. Protein N(pi)-phospho-L-histidine + D-Mannose <=> Protein histidine + D-Mannose 6-phosphate (R02630, EC 2.7.1.191). Catalysed by mannose PTS system EIIA component: SAMCFNEI73_Ch0042.
- alpha-D-Glucose <=> beta-D-Glucose (R01602, EC 5.1.3.3). Catalysed by aldose 1-epimerase: galM, SAMCFNEI73_pA0060.
- beta-D-Glucose <=> beta-D-Glucose 6-phosphate. ATP + beta-D-Glucose <=> ADP + beta-D-Glucose 6-phosphate (R01600, EC 2.7.1.2). Catalysed by glucokinase: glk.
- CTP <=> CMP. CTP + H2O <=> CMP + Diphosphate (R00515, EC 3.6.1.9, 3.6.1.-). Catalysed by nucleoside triphosphate diphosphatase: mazG; nucleoside triphosphate pyrophosphatase: SAMCFNEI73_Ch0002, maf (SAMCFNEI73_Ch0584).
- CMP <=> Cytidine. CMP + H2O <=> Cytidine + Orthophosphate (R00511, EC 3.1.3.5). Catalysed by 5'/3'-nucleotidase: surE; 5'-nucleotidase / UDP-sugar diphosphatase: SAMCFNEI73_Ch3225.
- Cytidine <=> Uridine. Cytidine + H2O <=> Uridine + Ammonia (R01878, EC 3.5.4.5). Catalysed by cytidine deaminase: cdd (SAMCFNEI73_Ch0115).
- Uracil <=> Cytosine. Cytosine + H2O <=> Uracil + Ammonia (R00974, EC 3.5.4.1). Catalysed by cytosine/creatinine deaminase: codA (SAMCFNEI73_pC1135).
- Uracil <=> Pseudouridine 5'-phosphate. Uracil + D-Ribose 5-phosphate <=> Pseudouridine 5'-phosphate + H2O (R01055, EC 4.2.1.70). Catalysed by pseudouridylate synthase: SAMCFNEI73_Ch2028.
- CDP <=> CMP. ATP + CMP <=> ADP + CDP (R00512, EC 2.7.4.25). Catalysed by CMP/dCMP kinase: cmk (SAMCFNEI73_Ch0260).
- dCTP <=> dUTP. dCTP + H2O <=> dUTP + Ammonia (R02325, EC 3.5.4.13). Catalysed by dCTP deaminase: dcd (SAMCFNEI73_Ch0514).
- dUDP <=> dUMP. ATP + dUMP <=> ADP + dUDP (R02098, EC 2.7.4.9). Catalysed by dTMP kinase: tmk.
- L-Lysine <=> (3S)-3,6-Diaminohexanoate (R00461, EC 5.4.3.2). Catalysed by lysine 2,3-aminomutase: SAMCFNEI73_Ch0234.
- (S)-5-Amino-3-oxohexanoic acid <=> L-3-Aminobutyryl-CoA. (S)-5-Amino-3-oxohexanoic acid + Acetyl-CoA <=> L-3-Aminobutyryl-CoA + Acetoacetate (R10564, EC 2.3.1.247). Catalysed by 3-keto-5-aminohexanoate cleavage enzyme: SAMCFNEI73_pC1548.
- D-Lysine <=> 6-Amino-2-oxohexanoate. D-Lysine + 2-Oxo acid <=> 6-Amino-2-oxohexanoate + D-Amino acid (R02851, EC 2.6.1.21). Catalysed by D-alanine transaminase: dat.
- L-Serine <=> Dehydroalanine. L-Serine <=> Dehydroalanine + H2O (R00590, EC 4.3.1.17). Catalysed by L-serine dehydratase: sdaA.
- L-Serine <=> L-Cysteine. L-Serine + Hydrogen sulfide <=> L-Cysteine + H2O (R00891, EC 4.2.1.22). Catalysed by cystathionine beta-synthase: SAMCFNEI73_pC0252.
- L-Serine <=> 5,10-Methylenetetrahydromethanopterin. L-Serine + 5,6,7,8-Tetrahydromethanopterin <=> 5,10-Methylenetetrahydromethanopterin + Glycine + H2O (R09099, EC 2.1.2.1). Catalysed by glycine hydroxymethyltransferase: glyA.
- D-Glycerate <=> 2-Hydroxy-3-oxopropanoate. D-Glycerate + NAD+ <=> 2-Hydroxy-3-oxopropanoate + NADH + H+ (R01745, EC 1.1.1.60). Catalysed by 2-hydroxy-3-oxopropionate reductase: glxR (SAMCFNEI73_pC0602).
- D-Glycerate <=> 2-Hydroxy-3-oxopropanoate. D-Glycerate + NADP+ <=> 2-Hydroxy-3-oxopropanoate + NADPH + H+ (R01747, EC 1.1.1.60). Catalysed by 2-hydroxy-3-oxopropionate reductase: glxR.
- N-Acetyl-D-glucosamine <=> N-Acetyl-alpha-D-glucosamine 1-phosphate. N-Acetyl-D-glucosamine + ATP <=> N-Acetyl-alpha-D-glucosamine 1-phosphate + ADP (R08968, EC 2.7.1.162, 2.7.1.-). Catalysed by N-acetylmuramate 1-kinase: SAMCFNEI73_Ch0038.
- Chitobiose <=> N-Acetyl-D-glucosamine. Chitobiose + H2O <=> 2 N-Acetyl-D-glucosamine (R00022, EC 3.2.1.52). Catalysed by beta-N-acetylhexosaminidase: nagZ (SAMCFNEI73_Ch1658), SAMCFNEI73_pC1461; hexosaminidase: SAMCFNEI73_pC0928.
- Uroporphyrinogen I <=> Coproporphyrinogen I. Uroporphyrinogen I <=> Coproporphyrinogen I + 4 CO2 (R04972, EC 4.1.1.37). Catalysed by uroporphyrinogen decarboxylase: hemE.
- Heme <=> Heme O. Heme + H2O + trans,trans-Farnesyl diphosphate <=> Heme O + Diphosphate (R07411, EC 2.5.1.141). Catalysed by heme o synthase: ctaB (SAMCFNEI73_Ch0957).
- Heme O <=> Heme A. Heme O + H2O + 2 Acceptor <=> Heme A + 2 Reduced acceptor (R07412, EC 1.17.99.9). Catalysed by heme a synthase: ctaA (SAMCFNEI73_Ch1349).
- Hydroxyproline <=> L-1-Pyrroline-3-hydroxy-5-carboxylate. Hydroxyproline + NAD+ <=> L-1-Pyrroline-3-hydroxy-5-carboxylate + NADH + H+ (R03291, EC 1.5.1.2). Catalysed by pyrroline-5-carboxylate reductase: proC.
- Hydroxyproline <=> L-1-Pyrroline-3-hydroxy-5-carboxylate. Hydroxyproline + NADP+ <=> L-1-Pyrroline-3-hydroxy-5-carboxylate + NADPH + H+ (R03293, EC 1.5.1.2). Catalysed by pyrroline-5-carboxylate reductase: proC.
- L-Proline <=> D-Proline (R01255, EC 5.1.1.4). Catalysed by proline racemase: SAMCFNEI73_Ch0740, SAMCFNEI73_pC1954.
- alpha-D-Ribose 1-phosphate <=> D-Ribose 5-phosphate (R01057, EC 5.4.2.2, 5.4.2.7). Catalysed by phosphoglucomutase: pgm; phosphopentomutase: deoB (SAMCFNEI73_Ch0121); phosphomannomutase / phosphoglucomutase: algC.
- UMP <=> UTP. UTP + H2O <=> UMP + Diphosphate (R00662, EC 3.6.1.9, 3.6.1.-). Catalysed by nucleoside triphosphate diphosphatase: mazG; nucleoside triphosphate pyrophosphatase: SAMCFNEI73_Ch0002, maf.
- UMP <=> Uridine. UMP + H2O <=> Uridine + Orthophosphate (R00963, EC 3.1.3.5). Catalysed by 5'/3'-nucleotidase: surE; 5'-nucleotidase / UDP-sugar diphosphatase: SAMCFNEI73_Ch3225.
- UMP <=> Uracil. UMP + Diphosphate <=> Uracil + 5-Phospho-alpha-D-ribose 1-diphosphate (R00966, EC 2.4.2.9). Catalysed by uracil phosphoribosyltransferase: upp (SAMCFNEI73_Ch0119).
- Thiamin diphosphate <=> Thiamin triphosphate. Thiamin diphosphate + ADP <=> Thiamin triphosphate + AMP (R11319, EC 2.7.4.3). Catalysed by adenylate kinase: adk, SAMCFNEI73_pC1481.
- Inositol 1-phosphate <=> myo-Inositol. Inositol 1-phosphate + H2O <=> myo-Inositol + Orthophosphate (R01185, EC 3.1.3.25). Catalysed by myo-inositol-1(or 4)-monophosphatase: SAMCFNEI73_Ch0844, suhB.
- myo-Inositol <=> 2,4,6/3,5-Pentahydroxycyclohexanone. myo-Inositol + NAD+ <=> 2,4,6/3,5-Pentahydroxycyclohexanone + NADH + H+ (R01183, EC 1.1.1.18). Catalysed by myo-inositol 2-dehydrogenase / D-chiro-inositol 1-dehydrogenase: idhA (SAMCFNEI73_Ch2757), iolG (SAMCFNEI73_pC1581), SAMCFNEI73_pC1599, iolG (SAMCFNEI73_pC1967).
- 2,4,6/3,5-Pentahydroxycyclohexanone <=> 3D-3,5/4-Trihydroxycyclohexane-1,2-dione. 2,4,6/3,5-Pentahydroxycyclohexanone <=> 3D-3,5/4-Trihydroxycyclohexane-1,2-dione + H2O (R02782, EC 4.2.1.44). Catalysed by inosose dehydratase: iolE (SAMCFNEI73_Ch0357), iolE (SAMCFNEI73_pC0478).
- 3D-3,5/4-Trihydroxycyclohexane-1,2-dione <=> 5-Deoxy-D-glucuronate. 3D-3,5/4-Trihydroxycyclohexane-1,2-dione + H2O <=> 5-Deoxy-D-glucuronate (R08603, EC 3.7.1.22). Catalysed by 3D-(3,5/4)-trihydroxycyclohexane-1,2-dione acylhydrolase (decyclizing): SAMCFNEI73_Ch0358.
- 5-Deoxy-D-glucuronate <=> 2-Deoxy-5-keto-D-gluconic acid (R08503, EC 5.3.1.30). Catalysed by 5-deoxy-glucuronate isomerase: iolB (SAMCFNEI73_Ch0356).
- Menaquinone <=> Menaquinol. Menaquinone + H+ + NADH <=> Menaquinol + NAD+ (R02964, EC 1.6.5.2). Catalysed by NAD(P)H dehydrogenase (quinone): SAMCFNEI73_Ch0294; NAD(P)H dehydrogenase (quinone): qorB (SAMCFNEI73_Ch2365).
- 4-Hydroxybenzoate <=> 3,4-Dihydroxybenzoate. 4-Hydroxybenzoate + Oxygen + NADPH + H+ <=> 3,4-Dihydroxybenzoate + NADP+ + H2O (R01298, EC 1.14.13.2). Catalysed by p-hydroxybenzoate 3-monooxygenase: pobA (SAMCFNEI73_pC0867).
- 2-Polyprenyl-6-methoxyphenol <=> 2-Polyprenyl-6-methoxy-1,4-benzoquinone. 2-Polyprenyl-6-methoxyphenol + Oxygen <=> 2-Polyprenyl-6-methoxy-1,4-benzoquinone + H2O (R08773, EC 1.14.13.-). Catalysed by 2-octaprenyl-6-methoxyphenol hydroxylase: SAMCFNEI73_Ch1721, SAMCFNEI73_Ch3574.
- 2-Polyprenyl-6-methoxy-1,4-benzoquinone <=> 2-Polyprenyl-3-methyl-6-methoxy-1,4-benzoquinone. 2-Polyprenyl-6-methoxy-1,4-benzoquinone + S-Adenosyl-L-methionine <=> 2-Polyprenyl-3-methyl-6-methoxy-1,4-benzoquinone + S-Adenosyl-L-homocysteine (R08774). Catalysed by demethylmenaquinone methyltransferase / 2-methoxy-6-polyprenyl-1,4-benzoquinol methylase: ubiE.
- Links Ubiquinol and Ubiquinone. 2 Ubiquinol + Oxygen + 4 H+ <=> 2 Ubiquinone + 2 H2O + 4 H+ (R11325, EC 7.1.1.7). Catalysed by cytochrome bd ubiquinol oxidase subunit II: cydB (SAMCFNEI73_Ch0550).
- Links Ubiquinol and Ubiquinone. 2 Ubiquinol + Oxygen + 8 H+ <=> 2 Ubiquinone + 2 H2O + 8 H+ (R11335, EC 7.1.1.3). Catalysed by cytochrome o ubiquinol oxidase subunit II: cyoA (SAMCFNEI73_pC1303); cytochrome o ubiquinol oxidase subunit I: cyoB (SAMCFNEI73_pC1304).
- meso-2,6-Diaminoheptanedioate <=> UDP-N-acetylmuramoyl-L-alanyl-gamma-D-glutamyl-meso-2,6-diaminopimelate. ATP + UDP-N-acetylmuramoyl-L-alanyl-D-glutamate + meso-2,6-Diaminoheptanedioate <=> ADP + Orthophosphate + UDP-N-acetylmuramoyl-L-alanyl-gamma-D-glutamyl-meso-2,6-diaminopimelate (R02788, EC 6.3.2.13). Catalysed by UDP-N-acetylmuramoyl-L-alanyl-D-glutamate--2,6-diaminopimelate ligase: murE (SAMCFNEI73_Ch2467).
- UDP-N-acetylmuramoyl-L-alanyl-gamma-D-glutamyl-meso-2,6-diaminopimelate <=> UDP-N-acetylmuramoyl-L-alanyl-D-glutamyl-6-carboxy-L-lysyl-D-alanyl-D-alanine. ATP + UDP-N-acetylmuramoyl-L-alanyl-gamma-D-glutamyl-meso-2,6-diaminopimelate + D-Alanyl-D-alanine <=> ADP + Orthophosphate + UDP-N-acetylmuramoyl-L-alanyl-D-glutamyl-6-carboxy-L-lysyl-D-alanyl-D-alanine (R04617, EC 6.3.2.10). Catalysed by UDP-N-acetylmuramoyl-tripeptide--D-alanyl-D-alanine ligase: murF (SAMCFNEI73_Ch2466).
- UDP-N-acetylmuramoyl-L-alanyl-D-glutamyl-6-carboxy-L-lysyl-D-alanyl-D-alanine <=> Undecaprenyl-diphospho-N-acetylmuramoyl-L-alanyl-D-glutamyl-meso-2,6-diaminopimeloyl-D-alanyl-D-alanine. UDP-N-acetylmuramoyl-L-alanyl-D-glutamyl-6-carboxy-L-lysyl-D-alanyl-D-alanine + di-trans,poly-cis-Undecaprenyl phosphate <=> UMP + Undecaprenyl-diphospho-N-acetylmuramoyl-L-alanyl-D-glutamyl-meso-2,6-diaminopimeloyl-D-alanyl-D-alanine (R05630, EC 2.7.8.13). Catalysed by phospho-N-acetylmuramoyl-pentapeptide-transferase: mraY (SAMCFNEI73_Ch2465).
- Undecaprenyl-diphospho-N-acetylmuramoyl-L-alanyl-D-glutamyl-meso-2,6-diaminopimeloyl-D-alanyl-D-alanine <=> Undecaprenyl-diphospho-N-acetylmuramoyl-(N-acetylglucosamine)-L-alanyl-D-glutamyl-meso-2,6-diaminopimeloyl-D-alanyl-D-alanine. Undecaprenyl-diphospho-N-acetylmuramoyl-L-alanyl-D-glutamyl-meso-2,6-diaminopimeloyl-D-alanyl-D-alanine + UDP-N-acetyl-alpha-D-glucosamine <=> Undecaprenyl-diphospho-N-acetylmuramoyl-(N-acetylglucosamine)-L-alanyl-D-glutamyl-meso-2,6-diaminopimeloyl-D-alanyl-D-alanine + UDP (R05032, EC 2.4.1.227). Catalysed by UDP-N-acetylglucosamine--N-acetylmuramyl-(pentapeptide) pyrophosphoryl-undecaprenol N-acetylglucosamine transferase: murG (SAMCFNEI73_Ch2462).
- UDP-glucose <=> D-Glucose 1-phosphate. UDP-glucose + H2O <=> UMP + D-Glucose 1-phosphate (R00287, EC 3.6.1.9). Catalysed by nucleoside triphosphate diphosphatase: mazG.
- Sucrose <=> D-Glucose + D-Fructose. Sucrose + H2O <=> D-Fructose + D-Glucose (R00801, EC 3.2.1.20, 3.2.1.26). Catalysed by alpha-glucosidase: aglA (SAMCFNEI73_Ch0703), aglA (SAMCFNEI73_Ch2705); beta-fructofuranosidase: SAMCFNEI73_pC0716.
- D-Glucose + ADP-glucose <=> alpha,alpha-Trehalose. ADP-glucose + D-Glucose <=> alpha,alpha-Trehalose + ADP (R08946, EC 2.4.1.245). Catalysed by trehalose synthase: treT (SAMCFNEI73_pB0408).
- UDP-glucose <=> alpha,alpha'-Trehalose 6-phosphate. UDP-glucose + alpha-D-Glucose 6-phosphate <=> UDP + alpha,alpha'-Trehalose 6-phosphate (R02737, EC 2.4.1.15). Catalysed by trehalose 6-phosphate synthase: SAMCFNEI73_pC1356.
- alpha,alpha'-Trehalose 6-phosphate <=> alpha,alpha-Trehalose. alpha,alpha'-Trehalose 6-phosphate + H2O <=> alpha,alpha-Trehalose + Orthophosphate (R02778, EC 3.1.3.12). Catalysed by trehalose 6-phosphate phosphatase: otsB (SAMCFNEI73_pC1357).
- UDP-glucose <=> Cellulose. UDP-glucose + Cellulose <=> UDP + Cellulose (R02889, EC 2.4.1.12). Catalysed by cellulose synthase (UDP-forming): celA (SAMCFNEI73_pC1075).
- Cellobiose <=> D-Glucose. Cellobiose + H2O <=> 2 D-Glucose (R00306, EC 3.2.1.21). Catalysed by beta-glucosidase: abg.
- Cellodextrin <=> Cellobiose. Cellodextrin + (n-2) H2O <=> (n-2) D-Glucose + Cellobiose (R02887, EC 3.2.1.21). Catalysed by beta-glucosidase: abg.
- beta-D-Glucoside <=> D-Glucose. beta-D-Glucoside + H2O <=> D-Glucose + ROH (R03527, EC 3.2.1.21). Catalysed by beta-glucosidase: abg.
- UDP-glucose <=> alpha,alpha-Trehalose. UDP-glucose + D-Glucose <=> alpha,alpha-Trehalose + UDP (R11306, EC 2.4.1.245). Catalysed by trehalose synthase: treT.
- D-Glucuronolactone <=> D-Glucarate. D-Glucuronolactone + NAD+ + 2 H2O <=> D-Glucarate + NADH + H+ (R02957, EC 1.2.1.3). Catalysed by aldehyde dehydrogenase (NAD+): ald, dhaS.
- 5-Dehydro-4-deoxy-D-glucarate <=> 2,5-Dioxopentanoate. 5-Dehydro-4-deoxy-D-glucarate <=> 2,5-Dioxopentanoate + H2O + CO2 (R02279, EC 4.2.1.41). Catalysed by 5-dehydro-4-deoxyglucarate dehydratase: kdgD (SAMCFNEI73_pC0201), kdgD (SAMCFNEI73_pC1868).
- 2,5-Dioxopentanoate <=> 2-Oxoglutarate. 2,5-Dioxopentanoate + NAD+ + H2O <=> 2-Oxoglutarate + NADH + H+ (R11768, EC 1.2.1.-). Catalysed by alpha-ketoglutaric semialdehyde dehydrogenase: ald (SAMCFNEI73_Ch2747), ald (SAMCFNEI73_pA0067), ald (SAMCFNEI73_pC0206).
- 3-Dehydro-L-gulonate <=> 3-Dehydro-L-gulonate 6-phosphate. 3-Dehydro-L-gulonate + ATP <=> 3-Dehydro-L-gulonate 6-phosphate + ADP (R07127, EC 2.7.1.53). Catalysed by L-xylulokinase: lyx (SAMCFNEI73_pC0293).
- L-Xylulose <=> L-Xylulose 5-phosphate. ATP + L-Xylulose <=> ADP + L-Xylulose 5-phosphate (R01901, EC 2.7.1.53). Catalysed by L-xylulokinase: lyx.
- L-Arabinonate <=> 2-Dehydro-3-deoxy-L-arabinonate. L-Arabinonate <=> 2-Dehydro-3-deoxy-L-arabinonate + H2O (R02522, EC 4.2.1.25). Catalysed by L-arabonate dehydrase: ilvD (SAMCFNEI73_Ch2746).
- O-Succinyl-L-homoserine <=> L-Homocysteine. O-Succinyl-L-homoserine + Hydrogen sulfide <=> L-Homocysteine + Succinate (R01288, EC 2.5.1.-). Catalysed by O-succinylhomoserine sulfhydrylase: metZ (SAMCFNEI73_Ch0513).
- Indole-3-acetaldehyde <=> Indole-3-acetate. Indole-3-acetaldehyde + NAD+ + H2O <=> Indole-3-acetate + NADH + H+ (R02678, EC 1.2.1.3). Catalysed by aldehyde dehydrogenase (NAD+): ald, dhaS.
- (Indol-3-yl)acetamide <=> Indole-3-acetate. (Indol-3-yl)acetamide + H2O <=> Indole-3-acetate + Ammonia (R03096, EC 3.5.1.4). Catalysed by amidase: SAMCFNEI73_Ch1943, SAMCFNEI73_pB0378, SAMCFNEI73_pC1520, SAMCFNEI73_pC1530.
- (Indol-3-yl)acetamide <=> 3-Indoleacetonitrile. (Indol-3-yl)acetamide <=> 3-Indoleacetonitrile + H2O (R04020, EC 4.2.1.84). Catalysed by nitrile hydratase subunit alpha: nthA (SAMCFNEI73_Ch2388); nitrile hydratase subunit beta: nthB (SAMCFNEI73_Ch2387).
- Phenylacetyl-CoA <=> Phenylacetic acid. Phenylacetyl-CoA + H2O <=> Phenylacetic acid + CoA (R09840, EC 3.1.2.-). Catalysed by acyl-CoA thioesterase: paaI (SAMCFNEI73_Ch2910).
- 3-Oxoadipate <=> 2-Maleylacetate. 3-Oxoadipate + NAD+ <=> 2-Maleylacetate + NADH + H+ (R02988, EC 1.3.1.32). Catalysed by maleylacetate reductase: tftE.
- 3-Oxoadipate <=> 2-Maleylacetate. 3-Oxoadipate + NADP+ <=> 2-Maleylacetate + NADPH + H+ (R02989, EC 1.3.1.32). Catalysed by maleylacetate reductase: tftE.
- 3-Hydroxyanthranilate <=> Cinnavalininate. 2 3-Hydroxyanthranilate + 4 Oxygen <=> Cinnavalininate + 2 Superoxide + 2 Hydrogen peroxide + 2 H+ (R02670, EC 1.11.1.21, 1.11.1.6). Catalysed by catalase: katE; catalase-peroxidase: katG.
- Nicotinate D-ribonucleotide <=> Nicotinate. Nicotinate D-ribonucleotide + Diphosphate + ADP + Orthophosphate <=> Nicotinate + 5-Phospho-alpha-D-ribose 1-diphosphate + ATP + H2O + H+ (R01724, EC 6.3.4.21). Catalysed by nicotinate phosphoribosyltransferase: pncB (SAMCFNEI73_Ch0572).
- Nicotinate <=> Nicotinamide. Nicotinamide + H2O <=> Nicotinate + Ammonia (R01268, EC 3.5.1.19). Catalysed by nicotinamidase/pyrazinamidase: pncA (SAMCFNEI73_Ch0571).
- Nicotinate D-ribonucleotide <=> Deamino-NAD+. Deamino-NAD+ + H2O <=> AMP + Nicotinate D-ribonucleotide (R03004, EC 3.6.1.22, 3.6.1.9). Catalysed by NAD+ diphosphatase: nudC (SAMCFNEI73_Ch0139); nucleoside triphosphate diphosphatase: mazG.
- Nicotinate D-ribonucleotide <=> Nicotinate D-ribonucleoside. Nicotinate D-ribonucleotide + H2O <=> Nicotinate D-ribonucleoside + Orthophosphate (R03346, EC 3.1.3.5). Catalysed by 5'/3'-nucleotidase: surE; 5'-nucleotidase / UDP-sugar diphosphatase: SAMCFNEI73_Ch3225.
- Nicotinate D-ribonucleoside <=> Nicotinate. Nicotinate D-ribonucleoside + Orthophosphate <=> Nicotinate + alpha-D-Ribose 1-phosphate + H+ (R02295, EC 2.4.2.1). Catalysed by purine-nucleoside phosphorylase: punA.
- NAD+ <=> NADP+. ATP + NAD+ <=> ADP + NADP+ (R00104, EC 2.7.1.23). Catalysed by NAD+ kinase: ppnK (SAMCFNEI73_Ch1453).
- NAD+ <=> NADP+. NADPH + NAD+ <=> NADP+ + NADH (R00112, EC 1.6.1.1). Catalysed by NAD(P) transhydrogenase: sthA (SAMCFNEI73_Ch1683).
- NAD+ <=> NADP+. NADPH + NAD+ + H+ <=> NADP+ + NADH + H+ (R13176, EC 7.1.1.1). Catalysed by proton-translocating NAD(P)+ transhydrogenase subunit alpha: pntB (SAMCFNEI73_Ch3285), pntA (SAMCFNEI73_Ch3286), pntA (SAMCFNEI73_pC1554), pntB (SAMCFNEI73_pC1555); proton-translocating NAD(P)+ transhydrogenase subunit beta: pntB (SAMCFNEI73_Ch3284), pntB (SAMCFNEI73_pC1556).
- dGDP <=> dGTP. dGTP + Pyruvate <=> dGDP + Phosphoenolpyruvate (R01858, EC 2.7.1.40). Catalysed by pyruvate kinase: pyk.
- dGDP <=> dGMP. ATP + dGMP <=> ADP + dGDP (R02090, EC 2.7.4.8). Catalysed by guanylate kinase: gmk.
- dCDP <=> dCMP. ATP + dCMP <=> ADP + dCDP (R01665, EC 2.7.4.25). Catalysed by CMP/dCMP kinase: cmk.
- Links Enzyme N6-(lipoyl)lysine + 4-Methyl-2-oxopentanoate and [Dihydrolipoyllysine-residue (2-methylpropanoyl)transferase] S-(3-methylbutanoyl)dihydrolipoyllysine. 4-Methyl-2-oxopentanoate + Enzyme N6-(lipoyl)lysine <=> [Dihydrolipoyllysine-residue (2-methylpropanoyl)transferase] S-(3-methylbutanoyl)dihydrolipoyllysine + CO2 (R01702, EC 1.2.4.4). Catalysed by 2-oxoisovalerate dehydrogenase E1 component subunit alpha: bkdA; 2-oxoisovalerate dehydrogenase E1 component subunit beta: bkdA.
- L-Alanine <=> Pyruvate. L-Alanine + NAD+ + H2O <=> Pyruvate + Ammonia + NADH + H+ (R00396, EC 1.4.1.1). Catalysed by alanine dehydrogenase: ald (SAMCFNEI73_Ch1779).
- L-Alanine <=> D-Alanine (R00401, EC 5.1.1.1). Catalysed by alanine racemase: alr (SAMCFNEI73_Ch1192), alr (SAMCFNEI73_pC1035).
- 2,3-Dihydroxytoluene <=> 2-Hydroxy-6-keto-2,4-heptadienoate. 2,3-Dihydroxytoluene + Oxygen <=> 2-Hydroxy-6-keto-2,4-heptadienoate (R04089, EC 1.13.11.2). Catalysed by catechol 2,3-dioxygenase: catE.
- Formate <=> CO2. Formate + NAD+ <=> H+ + CO2 + NADH (R00519, EC 1.17.1.9). Catalysed by formate dehydrogenase major subunit: fdsA (SAMCFNEI73_Ch3454); formate dehydrogenase iron-sulfur subunit: fdsB (SAMCFNEI73_Ch3455); formate dehydrogenase subunit delta: fdsD (SAMCFNEI73_Ch3452); formate dehydrogenase subunit gamma: fdsG (SAMCFNEI73_Ch3456).
- L-Citrulline <=> L-Arginine. L-Arginine + H2O <=> L-Citrulline + Ammonia (R00552, EC 3.5.3.6). Catalysed by arginine deiminase: arcA (SAMCFNEI73_Ch3232).
- 4-Guanidinobutanamide <=> 4-Guanidinobutanoate. 4-Guanidinobutanamide + H2O <=> 4-Guanidinobutanoate + Ammonia (R03180, EC 3.5.1.4). Catalysed by amidase: SAMCFNEI73_Ch1943, SAMCFNEI73_pB0378, SAMCFNEI73_pC1520, SAMCFNEI73_pC1530.
